bin29.mdl (vicru93/Community-scale-metabolic-modelling-in-AD): genome-scale metabolic model of an organism or community that the file does not name
File bin29.mdl.xml in the GitHub repository vicru93/Community-scale-metabolic-modelling-in-AD.

The model has 985 reactions, 946 metabolites and 1092 genes. Metabolites by compartment: cytosol 855, extracellular space 91.
The model file names no subsystems; reactions are grouped by the subsystem or pathway that their identifiers have in BiGG, VMH, KEGG or MetaCyc, so a group may be only a fragment of its pathway.

Subsystems (reactions, genes):
- Reactions with no subsystem: 121, 265
- Exchange and demand reactions: 94, 0
- Purine metabolism: 70, 91
- Transport: 54, 62
- Pyrimidine metabolism: 50, 56
- Glycerophospholipid metabolism: 48, 19
- Fatty acid biosynthesis: 34, 23
- Porphyrin and chlorophyll metabolism: 32, 37
- Cysteine and methionine metabolism: 21, 25
- Arginine and proline metabolism: 20, 27
- Phenylalanine, tyrosine and tryptophan biosynthesis: 18, 38
- Nicotinate and nicotinamide metabolism: 16, 26
- Glycine, serine and threonine metabolism: 16, 39
- Folate biosynthesis: 15, 27
- Valine, leucine and isoleucine biosynthesis: 14, 20
- Pantothenate and CoA biosynthesis: 12, 12
- Histidine metabolism: 12, 20
- Alanine, aspartate and glutamate metabolism: 12, 28
- Glycolysis / Gluconeogenesis: 12, 33
- Transport, Inner Membrane: 12, 40
- Lipopolysaccharide biosynthesis: 12, 4
- Ubiquinone and other terpenoid-quinone biosynthesis: 11, 7
- One carbon pool by folate: 10, 16
- Transport, extracellular: 10, 21
- Riboflavin metabolism: 9, 7
- Nitrogen metabolism: 9, 20
- Terpenoid backbone biosynthesis: 9, 10
- Lysine biosynthesis: 9, 12
- Peptidoglycan biosynthesis: 8, 10
- Amino sugar and nucleotide sugar metabolism: 8, 12
- Cofactor and Prosthetic Group Biosynthesis: 8, 2
- biotin biosynthesis I: 8, 12
- Citrate cycle (TCA cycle): 7, 14
- Thiamine metabolism: 7, 10
- Inorganic Ion Transport and Metabolism: 7, 29
- Cell Envelope Biosynthesis: 7, 5
- Fructose and mannose metabolism: 6, 9
- Galactose metabolism: 6, 6
- Murein Recycling: 6, 12
- Pentose phosphate pathway: 6, 16
- Biotin metabolism: 6, 7
- molybdenum cofactor biosynthesis: 6, 17
- Alternate Carbon Metabolism: 5, 7
- Transport, Outer Membrane Porin: 5, 6
- Methane metabolism: 4, 6
- Starch and sucrose metabolism: 4, 6
- Glyoxylate and dicarboxylate metabolism: 4, 10
- superpathway of chorismate metabolism: 4, 1
- Cysteine Metabolism: 3, 5
- Sulfur metabolism: 3, 6
- Valine, leucine and isoleucine degradation: 3, 2
- Pyruvate metabolism: 3, 8
- D-Glutamine and D-glutamate metabolism: 3, 6
- beta-Alanine metabolism: 3, 6
- staphyloxanthin biosynthesis: 3, 1
- Glutathione metabolism: 2, 1
- Lysine degradation: 2, 1
- Amino Acid Metabolism: 2, 2
- Taurine and hypotaurine metabolism: 2, 2
- Carbon fixation in photosynthetic organisms: 2, 8
- Murein Biosynthesis: 2, 4
- Citric Acid Cycle: 2, 2
- Respiration: 2, 2
- adenosylcobalamin biosynthesis II (aerobic): 2, 1
- D-Alanine metabolism: 2, 4
- Transport, Nuclear: 2, 2
- Vitamin B6 metabolism: 2, 6
- Propanoate metabolism: 2, 4
- Nucleotide Salvage Pathway: 2, 2
- Glycerolipid metabolism: 2, 2
- S-adenosyl-L-methionine cycle I: 1, 1
- (aminomethyl)phosphonate degradation: 1, 2
- Selenoamino acid metabolism: 1, 2
- poly(ribitol phosphate) wall teichoic acid biosynthesis I (B. subtilis): 1, 2
- L-lysine biosynthesis I: 1, 2
- Peptidoglycan Metabolism: 1, 2
- Purine and Pyrimidine Biosynthesis: 1, 2
- Pentose and glucuronate interconversions: 1, 2
- rubber biosynthesis: 1, 2
- Butanoate metabolism: 1, 2
- enterobacterial common antigen biosynthesis: 1, 4
- hydrogen oxidation III (anaerobic, NADP): 1, 2
- aerobic respiration I (cytochrome c): 1, 2
- Selenocompound metabolism: 1, 1
- Streptomycin biosynthesis: 1, 2
- Methionine and cysteine metabolism: 1, 2
- TCA cycle: 1, 1
- Carbon fixation pathways in prokaryotes: 1, 2
- Nucleotide Metabolism: 1, 2
- 9-decynoate biosynthesis: 1, 2
- Cofactor and Prosthetic Group Metabolism: 1, 2
- sedoheptulose bisphosphate bypass: 1, 2
- Phenylalanine metabolism: 1, 5
- thiazole biosynthesis II (aerobic bacteria): 1, 2
- pyruvate fermentation to acetate and lactate I: 1, 1
- S-methyl-5'-thioadenosine degradation III: 1, 1
- superpathway of branched chain amino acid biosynthesis: 1, 2
- bis(tungstenpterin) cofactor biosynthesis: 1, 4
- ATP biosynthesis: 1, 14
- thiamine diphosphate biosynthesis I (E. coli): 1, 2
- prenylated FMNH2 biosynthesis: 1, 2
- biotin biosynthesis II: 1, 2
- Carotenoid biosynthesis: 1, 1
- methylerythritol phosphate pathway I: 1, 2
- lipoate biosynthesis and incorporation III (Bacillus): 1, 2
- Entner-Doudoroff pathway III (semi-phosphorylative): 1, 2
- thioredoxin pathway: 1, 2
- thiazole biosynthesis I (facultative anaerobic bacteria): 1, 2
- glycogen degradation I: 1, 2
- thiazole component of thiamine diphosphate biosynthesis I: 1, 4
- Transport, Mitochondrial: 1, 0
- Tryptophan metabolism: 1, 0
- aminopropanol phosphate biosynthesis II: 1, 0
- Transport, Peroxisomal: 1, 0
- L-lysine degradation VII: 1, 0
- superpathway of (Kdo)2-lipid A biosynthesis: 1, 0
- Threonine and Lysine Metabolism: 1, 0
- Fatty acid elongation: 1, 0
- Teichoic acid biosynthesis: 1, 0
- superpathway of phospholipid biosynthesis I (bacteria): 1, 0

Biomass reaction GramNegativeBiomass: 0.0121667 DNA + 0.544167 Protein + 0.191167 mRNA + 0.00160004 CoA + 0.00160004 ACP + 0.00160004 NAD + 0.00160004 NADP + 0.00160004 K+ + 0.00160004 Mg + 0.00160004 fe3 + 0.00160004 Ca2+ + 0.00160004 Cl- + 0.00160004 Co2+ + 0.00160004 Cu2+ + 0.00160004 FAD + 0.00160004 Fe2+ + 0.00160004 Mn2+ + 0.00160004 Sulfate + 0.00160004 Zn2+ + 0.00160004 Pyridoxal phosphate + 0.00160004 Riboflavin + 0.00160004 S-Adenosyl-L-methionine + 0.00160004 10-Formyltetrahydrofolate + 0.00160004 Tetrahydrofolate + 0.00160004 5-Methyltetrahydrofolate + 0.00160004 GSH + 0.00160004 Heme + 0.00160004 Siroheme + 0.00160004 Spermidine + 0.00160004 Putrescine + 0.00160004 TPP + 0.00160004 Ubiquinone-8 + 0.00160004 2-Demethylmenaquinone 8 + 0.00160004 Menaquinone 8 + 0.00160004 Calomide + 0.0248035 Stearoylcardiolipin (B. subtilis) + 0.0248035 Phosphatidylglycerol dioctadecanoyl + 0.0248035 phosphatidylethanolamine dioctadecanoyl + 0.0320793 Lauroyl-KDO2-lipid IV(A) + 0.0320793 Bactoprenyl diphosphate + 0.0320793 Peptidoglycan polymer (n subunits) + 40 ATP + 40 H2O => 0.00160004 apo-ACP + 39.9984 Phosphate + 0.00160004 Dimethylbenzimidazole + 0.00160004 Cobinamide + 0.0320793 Peptidoglycan polymer (n-1 subunits) + 40 ADP + 40 H+ + Biomass